Generic genome-scale metabolic model of Homo sapiens (QuantitativeBiology/ai-hackathon-humangem): Glycolysis / Gluconeogenesis
Organism: Homo sapiens
43 reactions and 69 genes.

reaction | equation | compartment | EC | gene rule | PMID
MAR03905: ethanol:NAD+ oxidoreductase | ethanol + NAD+ -> acetaldehyde + H+ + NADH | cytosol | 1.1.1.1, 1.1.1.71 | ADH6 or ADH1A or ADH7 or ADH1B or ADH5 or ADH4 or ADH1C | 10868354, 12491384, 12818203, 14674758, 15289102, 15299346, 15327949, 15682493, 15713978
MAR04283: Acetaldehyde:NADP+ oxidoreductase | acetaldehyde + H2O + NADP+ -> acetate + 2 H+ + NADPH | cytosol | 1.2.1.5 | ALDH3B1 or ALDH3A1 or ALDH3B2 | 16411662, 2060039, 7779080, 8155713, 8605195, 9228057
MAR04097: Acetate:CoA ligase (AMP-forming) | acetate + ATP + CoA -> acetyl-CoA + AMP + PPi | cytosol | 6.2.1.1 | ACSS2 | 10843999, 11150295, 2884217, 4737256, 5995
MAR04133: ATP:acetate adenylyltransferase | acetate + ATP + H+ -> acetyl adenylate + PPi | cytosol | 6.2.1.1 | ACSS2 | 10843999, 14086739, 238571, 2901103
MAR04108: acetyl adenylate:CoA acetyltransferase | acetyl adenylate + CoA -> acetyl-CoA + AMP + H+ | cytosol | 6.2.1.1 | ACSS2 | 10843999, 14086739, 238571, 2901103
MAR03907: Ethanol:NADP+ oxidoreductase | ethanol + NADP+ -> acetaldehyde + H+ + NADPH | cytosol | 1.1.1.2 | AKR1A1 | -
MAR04281: (S)-Lactate:NAD+ oxidoreductase | H+ + NADH + pyruvate <-> L-lactate + NAD+ | peroxisome | 1.1.1.27 | LDHB or LDHA | 12042361, 17045662, 7449128, 9927705, 25247702
MAR04355: sedoheptulose 1,7-bisphosphate D-glyceraldehyde-3-phosphate-lyase | DHAP + erythrose-4-phosphate -> sedoheptulose-1,7-bisphosphate | cytosol | 4.1.2.13 | ALDOC or ALDOB | 10214945, 2198022, 4052378, 4084320, 6952783
MAR04360: 2-Oxopropanal:NADP+ oxidoreductase | H2O + methylglyoxal + NADP+ -> 2 H+ + NADPH + pyruvate | cytosol | 1.2.1.49 | - | 20958, 4383524, 4391087, 6014, 7107625, 7107626, 7144586, 7763257, 7993370
MAR04388: (S)-Lactate:NAD+ oxidoreductase | H+ + NADH + pyruvate <-> L-lactate + NAD+ | cytosol | 1.1.1.27 | LDHB or LDHA or LDHC or LDHAL6A or LDHAL6B | 12042361, 17045662, 7449128, 9927705
MAR04363: 2-phospho-D-glycerate hydro-lyase (phosphoenolpyruvate-forming) | 2-phospho-D-glycerate <-> H2O + PEP | cytosol | 4.2.1.11 | ENO1 or ENO3 or ENO2 | 3536714, 7357031
MAR04358: ATP:pyruvate 2-O-phosphotransferase | ADP + H+ + PEP -> ATP + pyruvate | cytosol | 2.7.1.40 | PKM or PKLR | 1009117, 7154942
MAR04365: D-phosphoglycerate 2,3-phosphomutase | 2-phospho-D-glycerate <-> 3-phospho-D-glycerate | cytosol | 5.4.2.11 | PGAM2 or PGAM1 or BPGM or PGAM4 | 2840859, 6322090, 9688259
MAR04368: ATP:3-phospho-D-glycerate 1-phosphotransferase | 1,3-bisphospho-D-glycerate + ADP <-> 3-phospho-D-glycerate + ATP | cytosol | 2.7.2.3 | CRISP3 or PGK1 or PGK2 | 367367, 4203909
MAR04370: 3-Phospho-D-glyceroyl phosphate phosphohydrolase | 1,3-bisphospho-D-glycerate + H2O -> 3-phospho-D-glycerate + H+ + Pi | cytosol | 3.6.1.7 | ACYP1 or ACYP2 | -
MAR04371: 3-phospho-D-glycerate 1,2-phosphomutase | 1,3-bisphospho-D-glycerate -> 2,3-bisphospho-D-glycerate + H+ | cytosol | 5.4.2.11, 5.4.2.4 | PGAM2 or PGAM1 or BPGM or PGAM4 | -
MAR04372: 2,3-bisphospho-D-glycerate 2-phosphohydrolase | 2,3-bisphospho-D-glycerate + H2O -> 3-phospho-D-glycerate + Pi | cytosol | 3.6.1.7 | ACYP1 or ACYP2 | -
MAR04373: D-glyceraldehyde-3-phosphate:NAD+ oxidoreductase (phosphorylating) | 1,3-bisphospho-D-glycerate + H+ + NADH <-> D-glyceraldehyde 3-phosphate + NAD+ + Pi | cytosol | 1.2.1.12 | GAPDHS or GAPDH | 12027953, 14993695, 3370218, 7144574
MAR04375: fructose-bisphosphate aldolase (DHAP) | DHAP + D-glyceraldehyde 3-phosphate <-> fructose-1,6-bisphosphate | cytosol | 4.1.2.13 | ALDOC or ALDOB or ALDOA | 10641038, 10797566, 12417303, 12676688, 1392515, 2752067
MAR04377: D-Fructose-1,6-bisphosphate 1-phosphohydrolase | fructose-1,6-bisphosphate + H2O -> fructose-6-phosphate + Pi | cytosol | 3.1.3.11 | FBP2 or FBP1 | 15295071, 214743, 3032541
MAR04301: UTP:D-fructose-6-phosphate 1-phosphotransferase | fructose-6-phosphate + UTP -> fructose-1,6-bisphosphate + H+ + UDP | cytosol | 2.7.1.11 | PFKP or PFKL or PFKM | 11945275, 4276999
MAR04379: ATP:D-fructose-6-phosphate 1-phosphotransferase | ATP + fructose-6-phosphate -> ADP + fructose-1,6-bisphosphate + H+ | cytosol | 2.7.1.11 | PFKP or PFKL or PFKM | 12049998, 5667967
MAR04381: D-glucose-6-phosphate aldose-ketose-isomerase | fructose-6-phosphate <-> glucose-6-phosphate | cytosol | 5.3.1.9 | GPI | 2272676, 2843500
MAR04396: alpha-D-glucose 1,6-phosphomutase | glucose-1-phosphate <-> glucose-6-phosphate | cytosol | 5.4.2.2, 5.4.2.5, 5.4.2.6 | PGM1 or PGM2 | 600270
MAR04391: D-glyceraldehyde-3-phosphate aldose-ketose-isomerase | DHAP <-> D-glyceraldehyde 3-phosphate | cytosol | 5.3.1.1 | TPI1 | 1168838, 15262334, 15522269, 1959537, 2339591
MAR08357: Acetaldehyde:NAD+ oxidoreductase | acetaldehyde + H2O + NAD+ -> acetate + 2 H+ + NADH | mitochondria | 1.2.1.3 | ALDH3A2 or ALDH2 or ALDH1B1 or ALDH9A1 or ALDH7A1 | -
MAR04099: Acetate:CoA ligase (AMP-forming) | acetate + ATP + CoA -> acetyl-CoA + AMP + PPi | mitochondria | 6.2.1.1 | ACSS3 or ACSS1 | 10843999, 11150295, 2884217, 4737256, 5995
MAR08360: catalase (ethanol) | ethanol + H2O2 -> acetaldehyde + 2 H2O | peroxisome | 1.11.1.6 | CAT | -
MAR08757: cytochrome P450 (ethanol) | ethanol + H+ + NADPH + O2 -> acetaldehyde + 2 H2O + NADP+ | cytosol | 1.14.14.1 | CYP2E1 | -
MAR20035 | alpha-D-glucose -> beta-D-glucose | nucleus | 5.1.3.3 | GALM | -
MAR20036 | alpha-D-glucose -> beta-D-glucose | cytosol | 5.1.3.3 | GALM | -
MAR07745: D-glucose 1-epimerase | beta-D-glucose <-> glucose | cytosol | 5.1.3.3 | GALM | -
MAR04394: ATP:D-glucose 6-phosphotransferase | ATP + glucose -> ADP + glucose-6-phosphate + H+ | cytosol | 2.7.1.1, 2.7.1.2, 2.7.1.147 | GCK or HKDC1 or HK1 or HK2 or HK3 | 16906315, 7061426, 7150652, 8717435
MAR07747: ADP:D-glucose 6-phosphotransferase | ADP + glucose -> AMP + glucose-6-phosphate + H+ | cytosol | 2.7.1.147 | ADPGK | -
MAR20037 | H2O + NADP+ + octanal -> 2 H+ + NADPH + octanoic acid | cytosol | 1.2.1.3, 1.2.1.5 | ALDH3B1 | -
MAR20040 | H2O + NADP+ + hexanal -> 2 H+ + hexanoic acid + NADPH | cytosol | 1.2.1.3, 1.2.1.5 | ALDH3B1 | -
MAR20041 | 4-hydroxy-2-nonenal + H2O + NADP+ -> 2 H+ + NADPH + (E)-4-hydroxynon-2-enoate | cytosol | 1.2.1.- | ALDH3B1 | -
MAR20042 | H2O + NADP+ + (2E)-octenal -> 2 H+ + NADPH + (2E)-octenoate | cytosol | 1.2.1.5 | ALDH3B1 | -
MAR20043 | H2O + NAD+ + (2E)-octenal -> 2 H+ + NADH + (2E)-octenoate | cytosol | 1.2.1.- | ALDH3B1 | -
MAR20069 | 2-(alpha-hydroxyethyl)thiamine-diphosphate + lipoamide -> S-acetyldihydrolipoamide + thiamin-PP | mitochondria | - | (PDHA1 and PDHB and DLAT) or (PDHA2 and PDHB and DLAT) | -
MAR06412: acetyl-CoA:enzyme N6-(dihydrolipoyl)lysine S-acetyltransferase | CoA + S-acetyldihydrolipoamide -> acetyl-CoA + dihydrolipoamide | mitochondria | 2.3.1.12 | PDHX and DLAT | 12108679, 14741190
MAR04521: D-Glucose-6-phosphate phosphohydrolase | glucose-6-phosphate + H2O -> glucose + Pi | endoplasmic reticulum | 3.1.3.9 | G6PC1 or G6PC3 or G6PC2 | 12101013, 12485600, 1662952, 6291517, 6321405, 6935637
MAR08652: glucose-6-phosphatase (carbamoyl-phosphate) | carbamoyl-phosphate + glucose -> CO2 + glucose-6-phosphate + NH3 | endoplasmic reticulum | 3.1.3.9 | G6PC2 | -